Riboflavin metabolism in Lactobacillus crispatus
Subsystem of Lactobacillus crispatus strain VMC1 (Tjmoutinho/Lactobacillus), a genome-scale metabolic model of Lactobacillus crispatus. It holds 6 reactions and 6 genes.
The model file names no subsystems; reactions are grouped by the subsystem or pathway that their identifiers have in BiGG, VMH, KEGG or MetaCyc, so a group may be only a fragment of its pathway.

1. 2,5-Diamino-6-hydroxy-4-(5-phosphoribosylamino)-pyrimidine 2-aminohydrolase, EC 3.5.4.26
   H2O + H+ + 2,5-Diamino-6-(5'-phosphoribosylamino)-4-pyrimidineone => NH3 + 5-Amino-6--5-phosphoribosylaminouracil  (cytosol)
   Genes: (47770__SBML_DOTSBML_DOT__peg.1016 or 47770__SBML_DOTSBML_DOT__peg.1580) and (47770__SBML_DOTSBML_DOT__peg.1016 or 47770__SBML_DOTSBML_DOT__peg.1580)

2. 5-amino-6-(5-phosphoribitylamino)uracil:NADP+ 1'-oxidoreductase, EC 1.1.1.193
   NADP + 5-Amino-6--5-phosphoribitylaminouracil <=> NADPH + H+ + 5-Amino-6--5-phosphoribosylaminouracil  (cytosol)
   Genes: (47770__SBML_DOTSBML_DOT__peg.1016 or 47770__SBML_DOTSBML_DOT__peg.1580) or (47770__SBML_DOTSBML_DOT__peg.1016 or 47770__SBML_DOTSBML_DOT__peg.1580)

3. ATP:riboflavin 5'-phosphotransferase, EC 2.7.1.26
   ATP + Riboflavin <=> ADP + FMN + H+  (cytosol)
   Genes: 47770__SBML_DOTSBML_DOT__peg.115 and 47770__SBML_DOTSBML_DOT__peg.115

4. ATP:FMN adenylyltransferase, EC 2.7.7.2
   ATP + FMN => PPi + FAD  (cytosol)
   Genes: 47770__SBML_DOTSBML_DOT__peg.115 and 47770__SBML_DOTSBML_DOT__peg.115

5. 5-amino-6-(D-ribitylamino)uracil butanedionetransferase, EC 2.5.1.78
   4--1-D-Ribitylamino-5-aminouracil + 3-4-dihydroxy-2-butanone4-phosphate <=> 2 H2O + Phosphate + H+ + 6-7-Dimethyl-8--1-D-ribityllumazine  (cytosol)
   Genes: 47770__SBML_DOTSBML_DOT__peg.322

6. 6,7-Dimethyl-8-(1-D-ribityl)lumazine:6,7-dimethyl-8-(1-D-ribityl)lumazine 2,3-butanediyltransferase, EC 2.5.1.9
   H+ + 2 6-7-Dimethyl-8--1-D-ribityllumazine => Riboflavin + 4--1-D-Ribitylamino-5-aminouracil  (cytosol)
   Genes: 47770__SBML_DOTSBML_DOT__peg.1015 or 47770__SBML_DOTSBML_DOT__peg.1579

Genes: 47770__SBML_DOTSBML_DOT__peg.115, 47770__SBML_DOTSBML_DOT__peg.322, 47770__SBML_DOTSBML_DOT__peg.1015, 47770__SBML_DOTSBML_DOT__peg.1579, 47770__SBML_DOTSBML_DOT__peg.1016, 47770__SBML_DOTSBML_DOT__peg.1580